One subsystem of model_carveme (Halo-GEM), a genome-scale metabolic model of an organism that the file does not name: 3 reactions and 2 genes.
The model file names no subsystems; reactions are grouped by the subsystem or pathway that their identifiers have in BiGG, VMH, KEGG or MetaCyc, so a group may be only a fragment of its pathway.

reaction | equation | compartment | EC | gene rule | PMID
Fatty acid  CoA ligase  hexadecanoate | ATP + CoA + Hexadecanoate (n-C16:0) => AMP + Palmitoyl-CoA (n-C16:0CoA) + Diphosphate | cytosol | 6.2.1.3 | G_g0257 or G_g3296 | -
Fatty acid  CoA ligase  hexadecenoate | ATP + CoA + Hexadecenoate (n-C16:1) => AMP + Hexadecenoyl-CoA (n-C16:1CoA) + Diphosphate | cytosol | - | G_g0257 or G_g3296 | -
Fatty acid  CoA ligase  octadecenoate | ATP + CoA + Octadecenoate (n-C18:1) => AMP + Octadecenoyl-CoA (n-C18:1CoA) + Diphosphate | cytosol | - | G_g0257 or G_g3296 | -

Subsystem: Fatty acid activation